One subsystem of Lactobacillus plantarum strain UC8491 (Tjmoutinho/Lactobacillus), a genome-scale metabolic model of Lactiplantibacillus plantarum: 15 reactions and 15 genes.
The model file names no subsystems; reactions are grouped by the subsystem or pathway that their identifiers have in BiGG, VMH, KEGG or MetaCyc, so a group may be only a fragment of its pathway.

- 2-Oxoglutarate + L-histidinol-phosphate <-> L-Glutamate + imidazole acetol-phosphate in the cytosol. 5-Amino-2-oxopentanoate:2-oxoglutarate aminotransferase (EC 2.6.1.9), encoded by 1590_._262_._peg_._1900.
- L-Glutamate + Formamide -> H2O + N-Formimino-L-glutamate in the cytosol. N-Formimino-L-glutamate formiminohydrolase (EC 3.5.3.8), encoded by 1590_._262_._peg_._2027.
- L-Glutamate + 5-Formiminotetrahydrofolate <-> Tetrahydrofolate + N-Formimino-L-glutamate in the cytosol. 5-Formiminotetrahydrofolate:L-glutamate N-formiminotransferase (EC 2.1.2.5), encoded by 1590_._262_._peg_._1032.
- ATP + PRPP -> PPi + H+ + Phosphoribosyl-ATP in the cytosol. 1-(5-phospho-D-ribosyl)-ATP:diphosphate phospho-alpha-D-ribosyl-transferase (EC 2.4.2.17), encoded by 1590_._262_._peg_._1909.
- H2O + Phosphoribosyl-ATP -> PPi + 2 H+ + Phosphoribosyl-AMP in the cytosol. Phosphoribosyl-ATP pyrophosphohydrolase (EC 3.6.1.31), encoded by 1590_._262_._peg_._1901 and 1590_._262_._peg_._1902.
- H2O + Phosphoribosyl-AMP <-> phosphoribosylformiminoaicar-phosphate in the cytosol. 1-(5-phospho-D-ribosyl)-AMP 1,6-hydrolase (EC 3.5.4.19), encoded by 1590_._262_._peg_._1901 and 1590_._262_._peg_._1902.
- H+ + phosphoribosylformiminoaicar-phosphate <-> phosphoribulosylformimino-AICAR-phosphate in the cytosol. N-(5'-Phospho-D-ribosylformimino)-5-amino-1- (5''-phospho-D-ribosyl)-4-imidazolecarboxamide ketol-isomerase (EC 5.3.1.16), encoded by 1590_._262_._peg_._1904.
- L-Glutamine + phosphoribulosylformimino-AICAR-phosphate -> L-Glutamate + 2 H+ + D-erythro-imidazol-glycerol-phosphate + AICAR in the cytosol. Imidazole-glycerol-3-phosphate synthase (EC 2.4.2.-, 4.1.3.-, 4.3.2.10), encoded by 1590_._262_._peg_._1903.
- D-erythro-imidazol-glycerol-phosphate -> H2O + imidazole acetol-phosphate in the cytosol. D-erythro-1-(Imidazol-4-yl)glycerol 3-phosphate hydro-lyase (EC 4.2.1.19), encoded by 1590_._262_._peg_._1906 or 1590_._262_._peg_._2638.
- H2O + L-histidinol-phosphate -> Phosphate + L-Histidinol in the cytosol. L-Histidinol-phosphate phosphohydrolase (EC 3.1.3.15), encoded by 1590_._262_._peg_._1910.
- NAD + L-Histidinol <-> NADH + H+ + L-Histidinal in the cytosol. L-Histidinol:NAD+ oxidoreductase (EC 1.1.1.23), encoded by 1590_._262_._peg_._1907 or 1590_._262_._peg_._1907.
- H2O + NAD + L-Histidinal -> NADH + 2 H+ + L-Histidine in the cytosol. L-Histidinal:NAD+ oxidoreductase (EC 1.1.1.23), encoded by 1590_._262_._peg_._1907 or 1590_._262_._peg_._1907.
- H2O + Anserine <-> beta-Alanine + 1-Methylhistidine in the cytosol. beta-Alanyl-N(pai)-methyl-L-histidine hydrolase (EC 3.4.13.20, 3.4.13.5), encoded by 1590_._262_._peg_._709.
- H2O + N-Formyl-L-aspartate <-> L-Aspartate + Formate in the cytosol. N-Formyl-L-aspartate amidohydrolase (EC 3.5.1.15, 3.5.1.8), encoded by 1590_._262_._peg_._1946.
- H2O + NAD + Imidazole acetaldehyde -> NADH + 2 H+ + 4-Imidazoleacetate in the cytosol. Imidazole acetaldehyde:NAD+ oxidoreductase (EC 1.2.1.3), encoded by 1590_._262_._peg_._1585.

Genes: 1590_._262_._peg_._1900, 1590_._262_._peg_._1909, 1590_._262_._peg_._1910, 1590_._262_._peg_._1907, 1590_._262_._peg_._1901, 1590_._262_._peg_._1902, 1590_._262_._peg_._709, 1590_._262_._peg_._1904, 1590_._262_._peg_._1946, 1590_._262_._peg_._1903, 1590_._262_._peg_._1585, 1590_._262_._peg_._2027, 1590_._262_._peg_._1906, 1590_._262_._peg_._2638, 1590_._262_._peg_._1032

Subsystem: Histidine metabolism